Chloroalkane and chloroalkene degradation in Achromobacter
Subsystem of Bordetella_SEED_model (cristalzucsd/Achromobacter_xylosoxidans), a genome-scale metabolic model of Achromobacter. It holds 3 reactions and 9 genes.
The model file names no subsystems; reactions are grouped by the subsystem or pathway that their identifiers have in BiGG, VMH, KEGG or MetaCyc, so a group may be only a fragment of its pathway.

reaction | equation | compartment | EC | gene rule | PMID
trans 3 Chloro 2 propene 1 ol NAD plus oxidoreductase | NAD + trans-3-Chloro-2-propene-1-ol <-> H+ + NADH + 3-Chloroallyl aldehyde | cytosol_0 | 1.1.1.1 | fig or 222.273.peg.3134 or fig or 222.273.peg.4225 or fig or 222.273.peg.6042 or fig or 222.273.peg.2360 or fig or 222.273.peg.4820 | -
cis 3 chloro 2 propene 1 ol NAD plus oxidoreductase | NAD + cis-3-Chloro-2-propene-1-ol <-> H+ + NADH + cis-3-Chloroallyl aldehyde | cytosol_0 | 1.1.1.1 | fig or 222.273.peg.4225 or fig or 222.273.peg.3134 or fig or 222.273.peg.6042 or fig or 222.273.peg.2360 or fig or 222.273.peg.4820 | -
dichloromethane chloride lyase adding H2O chloride hydrolysing formaldehyde forming | H2O + Dichloromethane <-> 2 H+ + 2 Cl- + Formaldehyde | cytosol_0 | 4.5.1.3 | fig or 222.273.peg.5715 or fig or 222.273.peg.5305 or fig or 222.273.peg.5304 | -